KBase model GCF_000014705.1: Glycerophospholipid metabolism
Organism: Shewanella frigidimarina NCIMB 400
104 reactions and 19 genes.
The model file names no subsystems; reactions are grouped by the subsystem or pathway that their identifiers have in BiGG, VMH, KEGG or MetaCyc, so a group may be only a fragment of its pathway.

- H2O + 1-Acyl-sn-glycero-3-phosphoethanolamine hexadec-9-enoyl ⇌ H+ + Glycerophosphoethanolamine + hexadecenoate in the cytosol. Lysophospholipase L1 (2-acylglycerophosphoethanolamine, n-C16:1) (periplasm) (EC 3.1.1.5), encoded by SFRI_RS00210.
- H2O + 2-Acyl-sn-glycero-3-phosphoethanolamine dodecanoyl ⇌ H+ + Glycerophosphoethanolamine + ddca in the cytosol. Lysophospholipase L2 (2-acylglycerophosphoethanolamine, n-C12:0) (EC 3.1.1.5), encoded by SFRI_RS00210.
- H2O + L-2-Lysophosphatidylethanolamine ⇌ H+ + Glycerophosphoethanolamine + octadecenoate in the cytosol. Lysophospholipase L1 (2-acylglycerophosphoethanolamine, n-C18:1) (periplasm) (EC 3.1.1.5), encoded by SFRI_RS00210.
- H2O + 2-Acyl-sn-glycero-3-phosphoethanolamine (n-C16:0) ⇌ H+ + Palmitate + Glycerophosphoethanolamine in the cytosol. Lysophospholipase L2 (2-acylglycerophosphoethanolamine, n-C16:0) (EC 3.1.1.5), encoded by SFRI_RS00210.
- H2O + 1-hexadecanoyl-sn-glycerol 3-phosphate ⇌ 2 H+ + Glycerol-3-phosphate + Palmitate in the cytosol. Lysophospholipase L1 (2-acylglycerophosphotidate, n-C16:0) (periplasm) (EC 3.1.1.5), encoded by SFRI_RS00210.
- H2O + 2-dodecanoyl-sn-glycerol 3-phosphate ⇌ 2 H+ + Glycerol-3-phosphate + ddca in the cytosol. Lysophospholipase L2 (2-acylglycerophosphotidate, n-C12:0) (EC 3.1.1.5), encoded by SFRI_RS00210.
- H2O + 1-dodecanoyl-sn-glycerol 3-phosphate ⇌ H+ + Glycerol-3-phosphate + ddca in the cytosol. Lysophospholipase L1 (2-acylglycerophosphotidate, n-C12:0) (periplasm) (EC 3.1.1.5), encoded by SFRI_RS00210.
- H2O + 2-octadec-11-enoyl-sn-glycerol 3-phosphate ⇌ 2 H+ + Glycerol-3-phosphate + octadecenoate in the cytosol. Lysophospholipase L2 (2-acylglycerophosphotidate, n-C18:1) (EC 3.1.1.5), encoded by SFRI_RS00210.
- H2O + 1-octadec-11-enoyl-sn-glycerol 3-phosphate ⇌ 2 H+ + Glycerol-3-phosphate + octadecenoate in the cytosol. Lysophospholipase L1 (2-acylglycerophosphotidate, n-C18:1) (periplasm) (EC 3.1.1.5), encoded by SFRI_RS00210.
- NADP + Glycerol-3-phosphate ⇌ NADPH + H+ + Glycerone-phosphate in the cytosol. sn-Glycerol-3-phosphate:NADP+ 2-oxidoreductase (EC 1.1.1.94), encoded by gpsA.
- NAD + Glycerol-3-phosphate ⇌ NADH + H+ + Glycerone-phosphate in the cytosol. sn-Glycerol-3-phosphate:NAD+ 2-oxidoreductase (EC 1.1.1.8, 1.1.1.94), encoded by gpsA.
- H+ + Glycerol-3-phosphate + Octadecanoyl-ACP → ACP + 1-octadecanoyl-sn-glycerol 3-phosphate in the cytosol. glycerol-3-phosphate acyltransferase (C18:0) (EC 2.3.1.15), encoded by plsB or (plsY and plsX).
- H2O + 1-octadecanoyl-sn-glycerol 3-phosphate ⇌ H+ + Glycerol-3-phosphate + ocdca in the cytosol. Lysophospholipase L1 (2-acylglycerophosphotidate, n-C18:0) (periplasm) (EC 3.1.1.5), encoded by SFRI_RS00210.
- Glycerol-3-phosphate + CDP-1,2-dihexadecanoylglycerol ⇌ CMP + Phosphatidylglycerophosphate dihexadecanoyl in the cytosol. Phosphatidylglycerol synthase (n-C16:0) (EC 2.7.8.5), encoded by pgsA and SFRI_RS15305.
- H2O + Phosphatidylglycerophosphate dihexadecanoyl → Phosphate + H+ + Phosphatidylglycerol dihexadecanoyl in the cytosol. phosphatidylglycerol phosphate phosphatase (n-C16:0) (EC 3.1.3.27), encoded by SFRI_RS05355.
- Glycerol-3-phosphate + CDP-1,2-dioctadec-11-enoylglycerol ⇌ CMP + Phosphatidylglycerophosphate dioctadec-11-enoyl in the cytosol. Phosphatidylglycerol synthase (n-C18:1) (EC 2.7.8.5), encoded by pgsA and SFRI_RS15305.
- H2O + Phosphatidylglycerophosphate dioctadec-11-enoyl → Phosphate + H+ + Phosphatidylglycerol dioctadec-11-enoyl in the cytosol. phosphatidylglycerol phosphate phosphatase (n-C18:1) (EC 3.1.3.27), encoded by SFRI_RS05355.
- H2O + 2-octadecanoyl-sn-glycerol 3-phosphate ⇌ 2 H+ + Glycerol-3-phosphate + ocdca in the cytosol. Lysophospholipase L2 (2-acylglycerophosphotidate, n-C18:0) (EC 3.1.1.5), encoded by SFRI_RS00210.
- H2O + 2-hexadec-9-enoyl-sn-glycerol 3-phosphate ⇌ 2 H+ + Glycerol-3-phosphate + hexadecenoate in the cytosol. Lysophospholipase L2 (2-acylglycerophosphotidate, n-C16:1) (EC 3.1.1.5), encoded by SFRI_RS00210.
- Glycerol-3-phosphate + Dodecanoyl-ACP → ACP + 1-dodecanoyl-sn-glycerol 3-phosphate in the cytosol. glycerol-3-phosphate acyltransferase (C12:0) (EC 2.3.1.15), encoded by plsB or (plsY and plsX).
- H+ + Dodecanoyl-ACP + 1-dodecanoyl-sn-glycerol 3-phosphate → ACP + 1,2-didodecanoyl-sn-glycerol 3-phosphate in the cytosol. 1-tetradecanoyl-sn-glycerol 3-phosphate O-acyltransferase (n-C12:0) (EC 2.3.1.51), encoded by SFRI_RS02145 and SFRI_RS00625 and SFRI_RS18085.
- CTP + 1,2-didodecanoyl-sn-glycerol 3-phosphate ⇌ PPi + H+ + CDP-1,2-didodecanoylglycerol in the cytosol. CDP-diacylglycerol synthetase (n-C12:0) (EC 2.7.7.41), encoded by SFRI_RS06560.
- L-Serine + CDP-1,2-didodecanoylglycerol → CMP + 2 H+ + phosphatidylserine didodecanoyl in the cytosol. Phosphatidylserine syntase (n-C12:0) (EC 2.7.8.8), encoded by pssA and pssA.
- 2 H+ + phosphatidylserine didodecanoyl ⇌ CO2 + phosphatidylethanolamine didodecanoyl in the cytosol. Phosphatidylserine decarboxylase (n-C12:0) (EC 4.1.1.65), encoded by asd.
- Glycerol-3-phosphate + CDP-1,2-didodecanoylglycerol ⇌ CMP + Phosphatidylglycerophosphate didodecanoyl in the cytosol. Phosphatidylglycerol synthase (n-C12:0) (EC 2.7.8.5), encoded by pgsA and SFRI_RS15305.
- H2O + Phosphatidylglycerophosphate didodecanoyl → Phosphate + H+ + Phosphatidylglycerol didodecanoyl in the cytosol. phosphatidylglycerol phosphate phosphatase (n-C14:0) (EC 3.1.3.27), encoded by SFRI_RS05355.
- ATP + 1,2-Diacyl-sn-glycerol didodecanoyl ⇌ ADP + 1,2-didodecanoyl-sn-glycerol 3-phosphate in the cytosol. diacylglycerol kinase (n-C12:0) (EC 2.7.1.107), encoded by SFRI_RS01255 and SFRI_RS07630.
- Glycerol-3-phosphate + CDP-1,2-dioctadecanoylglycerol ⇌ CMP + Phosphatidylglycerophosphate dioctadecanoyl in the cytosol. Phosphatidylglycerol synthase (n-C18:0) (EC 2.7.8.5), encoded by pgsA and SFRI_RS15305.
- H2O + Phosphatidylglycerophosphate dioctadecanoyl → Phosphate + H+ + Phosphatidylglycerol dioctadecanoyl in the cytosol. phosphatidylglycerol phosphate phosphatase (n-C18:0) (EC 3.1.3.27), encoded by SFRI_RS05355.
- H2O + 2-hexadecanoyl-sn-glycerol 3-phosphate ⇌ 2 H+ + Glycerol-3-phosphate + Palmitate in the cytosol. Lysophospholipase L2 (2-acylglycerophosphotidate, n-C16:0) (EC 3.1.1.5), encoded by SFRI_RS00210.
- Glycerol-3-phosphate + Myristoyl-ACP → ACP + 1-tetradecanoyl-sn-glycerol 3-phosphate in the cytosol. glycerol-3-phosphate acyltransferase (C14:0) (EC 2.3.1.15), encoded by plsB or (plsY and plsX).
- H+ + Myristoyl-ACP + 1-tetradecanoyl-sn-glycerol 3-phosphate → ACP + 1,2-ditetradecanoyl-sn-glycerol 3-phosphate in the cytosol. 1-tetradecanoyl-sn-glycerol 3-phosphate O-acyltransferase (n-C14:0) (EC 2.3.1.51), encoded by SFRI_RS02145 and SFRI_RS00625 and SFRI_RS18085.
- CTP + 1,2-ditetradecanoyl-sn-glycerol 3-phosphate ⇌ PPi + H+ + CDP-1,2-ditetradecanoylglycerol in the cytosol. CDP-diacylglycerol synthetase (n-C14:0) (EC 2.7.7.41), encoded by SFRI_RS06560.
- L-Serine + CDP-1,2-ditetradecanoylglycerol → CMP + 2 H+ + phosphatidylserine ditetradecanoyl in the cytosol. Phosphatidylserine syntase (n-C14:0) (EC 2.7.8.8), encoded by pssA and pssA.
- 2 H+ + phosphatidylserine ditetradecanoyl ⇌ CO2 + phosphatidylethanolamine ditetradecanoyl in the cytosol. Phosphatidylserine decarboxylase (n-C14:0) (EC 4.1.1.65), encoded by asd.
- Glycerol-3-phosphate + CDP-1,2-ditetradecanoylglycerol ⇌ CMP + Phosphatidylglycerophosphate ditetradecanoyl in the cytosol. Phosphatidylglycerol synthase (n-C14:0) (EC 2.7.8.5), encoded by pgsA and SFRI_RS15305.
- H2O + Phosphatidylglycerophosphate ditetradecanoyl → Phosphate + H+ + Phosphatidylglycerol ditetradecanoyl in the cytosol. phosphatidylglycerol phosphate phosphatase (n-C14:0) (EC 3.1.3.27), encoded by SFRI_RS05355.
- ATP + 1,2-Diacyl-sn-glycerol ditetradecanoyl ⇌ ADP + 1,2-ditetradecanoyl-sn-glycerol 3-phosphate in the cytosol. diacylglycerol kinase (n-C14:0) (EC 2.7.1.107), encoded by SFRI_RS01255 and SFRI_RS07630.
- H2O + 1-tetradecanoyl-sn-glycerol 3-phosphate ⇌ H+ + Glycerol-3-phosphate + Myristic acid in the cytosol. Lysophospholipase L1 (2-acylglycerophosphotidate, n-C14:0) (periplasm) (EC 3.1.1.5), encoded by SFRI_RS00210.
- 2 H+ + Glycerol-3-phosphate + Octadecenoyl-ACP → ACP + 1-octadec-11-enoyl-sn-glycerol 3-phosphate in the cytosol. glycerol-3-phosphate acyltransferase (C18:1) (EC 2.3.1.15), encoded by plsB or (plsY and plsX).
- H+ + Octadecenoyl-ACP + 1-octadec-11-enoyl-sn-glycerol 3-phosphate → ACP + 1,2-dioctadec-11-enoyl-sn-glycerol 3-phosphate in the cytosol. 1-octadec-7-enoyl-sn-glycerol 3-phosphate O-acyltransferase (n-C18:1) (EC 2.3.1.51), encoded by SFRI_RS02145 and SFRI_RS00625 and SFRI_RS18085.
- ATP + 1,2-Diacyl-sn-glycerol dioctadec-11-enoyl ⇌ ADP + 1,2-dioctadec-11-enoyl-sn-glycerol 3-phosphate in the cytosol. diacylglycerol kinase (n-C18:1) (EC 2.7.1.107), encoded by SFRI_RS01255 and SFRI_RS07630.
- CTP + 1,2-dioctadec-11-enoyl-sn-glycerol 3-phosphate ⇌ PPi + H+ + CDP-1,2-dioctadec-11-enoylglycerol in the cytosol. CDP-diacylglycerol synthetase (n-C18:1) (EC 2.7.7.41), encoded by SFRI_RS06560.
- L-Serine + CDP-1,2-dioctadec-11-enoylglycerol → CMP + 2 H+ + phosphatidylserine dioctadec-11-enoyl in the cytosol. Phosphatidylserine syntase (n-C18:1) (EC 2.7.8.8), encoded by pssA and pssA.
- 2 H+ + phosphatidylserine dioctadec-11-enoyl ⇌ CO2 + phosphatidylethanolamine dioctadec-11-enoyl in the cytosol. Phosphatidylserine decarboxylase (n-C18:1) (EC 4.1.1.65), encoded by asd.
- Glycerol-3-phosphate + CDP-1,2-ditetradec-7-enoylglycerol ⇌ CMP + Phosphatidylglycerophosphate ditetradec-7-enoyl in the cytosol. Phosphatidylglycerol synthase (n-C14:1) (EC 2.7.8.5), encoded by pgsA and SFRI_RS15305.
- H2O + Phosphatidylglycerophosphate ditetradec-7-enoyl → Phosphate + H+ + Phosphatidylglycerol ditetradec-7-enoyl in the cytosol. phosphatidylglycerol phosphate phosphatase (n-C14:1) (EC 3.1.3.27), encoded by SFRI_RS05355.
- CTP + Glycerol-3-phosphate ⇌ PPi + CDPglycerol in the cytosol. CTP:sn-glycerol-3-phosphate cytidylyltransferase (EC 2.7.7.39), encoded by SFRI_RS20205.
- H2O + 2-tetradecanoyl-sn-glycerol 3-phosphate ⇌ 2 H+ + Glycerol-3-phosphate + Myristic acid in the cytosol. Lysophospholipase L2 (2-acylglycerophosphotidate, n-C14:0) (EC 3.1.1.5), encoded by SFRI_RS00210.
- 2 H+ + Glycerol-3-phosphate + Tetradecenoyl-ACP → ACP + 1-tetradec-7-enoyl-sn-glycerol 3-phosphate in the cytosol. glycerol-3-phosphate acyltransferase (C14:1) (EC 2.3.1.15), encoded by plsB or (plsY and plsX).
- H2O + 1-tetradec-7-enoyl-sn-glycerol 3-phosphate → 2 H+ + Glycerol-3-phosphate + tetradecenoate in the cytosol. Lysophospholipase L1 (2-acylglycerophosphotidate, n-C14:1) (periplasm) (EC 3.1.1.5), encoded by SFRI_RS00210.
- 2 H+ + Glycerol-3-phosphate + Hexadecenoyl-ACP → ACP + 1-hexadec-9-enoyl-sn-glycerol 3-phosphate in the cytosol. glycerol-3-phosphate acyltransferase (C16:1) (EC 2.3.1.15), encoded by plsB or (plsY and plsX).
- H+ + Hexadecenoyl-ACP + 1-hexadec-9-enoyl-sn-glycerol 3-phosphate → ACP + 1,2-dihexadec-9-enoyl-sn-glycerol 3-phosphate in the cytosol. 1-hexadec-7-enoyl-sn-glycerol 3-phosphate O-acyltransferase (n-C16:1) (EC 2.3.1.51), encoded by SFRI_RS02145 and SFRI_RS00625 and SFRI_RS18085.
- CTP + 1,2-dihexadec-9-enoyl-sn-glycerol 3-phosphate ⇌ PPi + H+ + CDP-1,2-dihexadec-9-enoylglycerol in the cytosol. CDP-diacylglycerol synthetase (n-C16:1) (EC 2.7.7.41), encoded by SFRI_RS06560.
- L-Serine + CDP-1,2-dihexadec-9-enoylglycerol → CMP + 2 H+ + phosphatidylserine dihexadec-9-enoyl in the cytosol. Phosphatidylserine syntase (n-C16:1) (EC 2.7.8.8), encoded by pssA and pssA.
- 2 H+ + phosphatidylserine dihexadec-9-enoyl ⇌ CO2 + phosphatidylethanolamine dihexadec-9enoyl in the cytosol. Phosphatidylserine decarboxylase (n-C16:1) (EC 4.1.1.65), encoded by asd.
- Glycerol-3-phosphate + CDP-1,2-dihexadec-9-enoylglycerol ⇌ CMP + Phosphatidylglycerophosphate dihexadec-9-enoyl in the cytosol. Phosphatidylglycerol synthase (n-C16:1) (EC 2.7.8.5), encoded by pgsA and SFRI_RS15305.
- H2O + Phosphatidylglycerophosphate dihexadec-9-enoyl → Phosphate + H+ + Phosphatidylglycerol dihexadec-9-enoyl in the cytosol. phosphatidylglycerol phosphate phosphatase (n-C16:1) (EC 3.1.3.27), encoded by SFRI_RS05355.
- ATP + 1,2-Diacyl-sn-glycerol dihexadec-9-enoyl ⇌ ADP + 1,2-dihexadec-9-enoyl-sn-glycerol 3-phosphate in the cytosol. diacylglycerol kinase (n-C16:1) (EC 2.7.1.107), encoded by SFRI_RS01255 and SFRI_RS07630.
- H2O + 1-hexadec-9-enoyl-sn-glycerol 3-phosphate ⇌ 2 H+ + Glycerol-3-phosphate + hexadecenoate in the cytosol. Lysophospholipase L1 (2-acylglycerophosphotidate, n-C16:1) (periplasm) (EC 3.1.1.5), encoded by SFRI_RS00210.
- 2 H+ + Glycerol-3-phosphate + Palmitoyl-ACP → ACP + 1-hexadecanoyl-sn-glycerol 3-phosphate in the cytosol. glycerol-3-phosphate acyltransferase (C16:0) (EC 2.3.1.15), encoded by plsB or (plsY and plsX).
- H+ + Palmitoyl-ACP + 1-hexadecanoyl-sn-glycerol 3-phosphate → ACP + 1,2-dihexadecanoyl-sn-glycerol 3-phosphate in the cytosol. 1-hexadecanoyl-sn-glycerol 3-phosphate O-acyltransferase (n-C16:0) (EC 2.3.1.51), encoded by SFRI_RS02145 and SFRI_RS00625 and SFRI_RS18085.
- ATP + 1,2-Diacyl-sn-glycerol dihexadecanoyl ⇌ ADP + 1,2-dihexadecanoyl-sn-glycerol 3-phosphate in the cytosol. diacylglycerol kinase (n-C16:0) (EC 2.7.1.107), encoded by SFRI_RS01255 and SFRI_RS07630.
- CTP + 1,2-dihexadecanoyl-sn-glycerol 3-phosphate ⇌ PPi + H+ + CDP-1,2-dihexadecanoylglycerol in the cytosol. CDP-diacylglycerol synthetase (n-C16:0) (EC 2.7.7.41), encoded by SFRI_RS06560.
- L-Serine + CDP-1,2-dihexadecanoylglycerol → CMP + 2 H+ + phosphatidylserine dihexadecanoyl in the cytosol. Phosphatidylserine syntase (n-C16:0) (EC 2.7.8.8), encoded by pssA and pssA.
- 2 H+ + phosphatidylserine dihexadecanoyl ⇌ CO2 + phosphatidylethanolamine dihexadecanoyl in the cytosol. Phosphatidylserine decarboxylase (n-C16:0) (EC 4.1.1.65), encoded by asd.
- H2O + 1-Acyl-sn-glycero-3-phosphoglycerol hexadec-9-enoyl ⇌ H+ + Glycerophosphoglycerol + hexadecenoate in the cytosol. Lysophospholipase L1 (2-acylglycerophosphoglycerol, n-C16:1) (periplasm) (EC 3.1.1.5), encoded by SFRI_RS00210.
- H2O + Glycerophosphoglycerol → H+ + Glycerol-3-phosphate + Glycerol in the cytosol. Glycerophosphodiester phosphodiesterase (Glycerophosphoglycerol) (EC 3.1.4.46), encoded by SFRI_RS18340 and SFRI_RS17140.
- H2O + 2-Acyl-sn-glycero-3-phosphoglycerol dodecanoyl ⇌ H+ + ddca + Glycerophosphoglycerol in the cytosol. Lysophospholipase L2 (2-acylglycerophosphoglycerol, n-C12:0) (EC 3.1.1.5), encoded by SFRI_RS00210.
- H2O + 1-Acyl-sn-glycero-3-phosphoethanolamine dodecanoyl ⇌ H+ + Glycerophosphoethanolamine + ddca in the cytosol. Lysophospholipase L1 (2-acylglycerophosphoethanolamine, n-C12:0) (periplasm) (EC 3.1.1.5), encoded by SFRI_RS00210.
- H2O + 2-Acyl-sn-glycero-3-phosphoethanolamine octadec-11-enoyl ⇌ H+ + Glycerophosphoethanolamine + octadecenoate in the cytosol. Lysophospholipase L2 (2-acylglycerophosphoethanolamine, n-C18:1) (EC 3.1.1.5), encoded by SFRI_RS00210.
- H2O + 2-Acyl-sn-glycero-3-phosphoethanolamine tetradecanoyl ⇌ H+ + Glycerophosphoethanolamine + Myristic acid in the cytosol. Lysophospholipase L2 (2-acylglycerophosphoethanolamine, n-C14:0) (EC 3.1.1.5), encoded by SFRI_RS00210.
- H2O + 2-Acyl-sn-glycero-3-phosphoethanolamine (n-C18:0) ⇌ H+ + Glycerophosphoethanolamine + ocdca in the cytosol. Lysophospholipase L2 (2-acylglycerophosphoethanolamine, n-C18:0) (EC 3.1.1.5), encoded by SFRI_RS00210.
- H2O + 1-Acyl-sn-glycero-3-phosphoethanolamine tetradecanoyl ⇌ H+ + Glycerophosphoethanolamine + Myristic acid in the cytosol. Lysophospholipase L1 (2-acylglycerophosphoethanolamine, n-C14:0) (periplasm) (EC 3.1.1.5), encoded by SFRI_RS00210.
- H2O + Glycerophosphoethanolamine → H+ + Glycerol-3-phosphate + Aminoethanol in the cytosol. sn-Glycero-3-phosphoethanolamine glycerophosphohydrolase (EC 3.1.4.2, 3.1.4.46), encoded by SFRI_RS18340 and SFRI_RS17140.
- H2O + 1-Acyl-sn-glycero-3-phosphoethanolamine hexadecanoyl ⇌ H+ + Palmitate + Glycerophosphoethanolamine in the cytosol. Lysophospholipase L1 (2-acylglycerophosphoethanolamine, n-C16:0) (periplasm) (EC 3.1.1.5), encoded by SFRI_RS00210.
- H2O + 1-Acyl-sn-glycero-3-phosphoglycerol hexadecanoyl ⇌ H+ + Palmitate + Glycerophosphoglycerol in the cytosol. Lysophospholipase L1 (2-acylglycerophosphoglycerol, n-C16:0) (periplasm) (EC 3.1.1.5), encoded by SFRI_RS00210.
- H2O + 2-Acyl-sn-glycero-3-phosphoglycerol hexadecanoyl ⇌ H+ + Palmitate + Glycerophosphoglycerol in the cytosol. Lysophospholipase L2 (2-acylglycerophosphoglycerol, n-C16:0) (EC 3.1.1.5), encoded by SFRI_RS00210.
- H2O + 1-Acyl-sn-glycero-3-phosphoglycerol octadecanoyl ⇌ H+ + ocdca + Glycerophosphoglycerol in the cytosol. Lysophospholipase L1 (2-acylglycerophosphoglycerol, n-C18:0) (periplasm) (EC 3.1.1.5), encoded by SFRI_RS00210.
- H2O + 2-Acyl-sn-glycero-3-phosphoglycerol octadecanoyl ⇌ H+ + ocdca + Glycerophosphoglycerol in the cytosol. Lysophospholipase L2 (2-acylglycerophosphoglycerol, n-C18:0) (EC 3.1.1.5), encoded by SFRI_RS00210.
- H2O + 1-Acyl-sn-glycero-3-phosphoglycerol tetradec-7-enoyl ⇌ H+ + Glycerophosphoglycerol + tetradecenoate in the cytosol. Lysophospholipase L1 (2-acylglycerophosphoglycerol, n-C14:1) (periplasm) (EC 3.1.1.5), encoded by SFRI_RS00210.
- H2O + 2-Acyl-sn-glycero-3-phosphoglycerol tetradecanoyl ⇌ H+ + Glycerophosphoglycerol + Myristic acid in the cytosol. Lysophospholipase L2 (2-acylglycerophosphoglycerol, n-C14:0) (EC 3.1.1.5), encoded by SFRI_RS00210.
- H2O + 2-Acyl-sn-glycero-3-phosphoglycerol octadec-11-enoyl ⇌ H+ + Glycerophosphoglycerol + octadecenoate in the cytosol. Lysophospholipase L2 (2-acylglycerophosphoglycerol, n-C18:1) (EC 3.1.1.5), encoded by SFRI_RS00210.
- H2O + 1-Acyl-sn-glycero-3-phosphoglycerol dodecanoyl ⇌ H+ + ddca + Glycerophosphoglycerol in the cytosol. Lysophospholipase L1 (2-acylglycerophosphoglycerol, n-C12:0) (periplasm) (EC 3.1.1.5), encoded by SFRI_RS00210.
- H2O + 1-Acyl-sn-glycero-3-phosphoglycerol tetradecanoyl ⇌ H+ + Glycerophosphoglycerol + Myristic acid in the cytosol. Lysophospholipase L1 (2-acylglycerophosphoglycerol, n-C14:0) (periplasm) (EC 3.1.1.5), encoded by SFRI_RS00210.
- H2O + 1-Acyl-sn-glycero-3-phosphoglycerol octadec-11-enoyl ⇌ H+ + Glycerophosphoglycerol + octadecenoate in the cytosol. Lysophospholipase L1 (2-acylglycerophosphoglycerol, n-C18:1) (periplasm) (EC 3.1.1.5), encoded by SFRI_RS00210.
- H2O + 2-Acyl-sn-glycero-3-phosphoglycerol hexadec-9-enoyl ⇌ H+ + Glycerophosphoglycerol + hexadecenoate in the cytosol. Lysophospholipase L2 (2-acylglycerophosphoglycerol, n-C16:1) (EC 3.1.1.5), encoded by SFRI_RS00210.
- H2O + 2-Acyl-sn-glycero-3-phosphoethanolamine hexadec-9-enoyl ⇌ H+ + Glycerophosphoethanolamine + hexadecenoate in the cytosol. Lysophospholipase L2 (2-acylglycerophosphoethanolamine, n-C16:1) (EC 3.1.1.5), encoded by SFRI_RS00210.
- H2O + 1-Acyl-sn-glycero-3-phosphoethanolamine tetradec-7-enoyl ⇌ H+ + Glycerophosphoethanolamine + tetradecenoate in the cytosol. Lysophospholipase L1 (2-acylglycerophosphoethanolamine, n-C14:1) (periplasm) (EC 3.1.1.5), encoded by SFRI_RS00210.
- H+ + Tetradecenoyl-ACP + 1-tetradec-7-enoyl-sn-glycerol 3-phosphate → ACP + 1,2-ditetradec-7-enoyl-sn-glycerol 3-phosphate in the cytosol. 1-tetradec-7-enoyl-sn-glycerol 3-phosphate O-acyltransferase (n-C14:1) (EC 2.3.1.51), encoded by SFRI_RS02145 and SFRI_RS00625 and SFRI_RS18085.
- ATP + 1,2-Diacyl-sn-glycerol ditetradec-7-enoyl ⇌ ADP + 1,2-ditetradec-7-enoyl-sn-glycerol 3-phosphate in the cytosol. diacylglycerol kinase (n-C14:1) (EC 2.7.1.107), encoded by SFRI_RS01255 and SFRI_RS07630.
- CTP + 1,2-ditetradec-7-enoyl-sn-glycerol 3-phosphate ⇌ PPi + H+ + CDP-1,2-ditetradec-7-enoylglycerol in the cytosol. CDP-diacylglycerol synthetase (n-C14:1) (EC 2.7.7.41), encoded by SFRI_RS06560.
- L-Serine + CDP-1,2-ditetradec-7-enoylglycerol → CMP + 2 H+ + phosphatidylserine ditetradec-7-enoyl in the cytosol. Phosphatidylserine syntase (n-C14:1) (EC 2.7.8.8), encoded by pssA and pssA.
- 2 H+ + phosphatidylserine ditetradec-7-enoyl ⇌ CO2 + phosphatidylethanolamine ditetradec-7-enoyl in the cytosol. Phosphatidylserine decarboxylase (n-C14:1) (EC 4.1.1.65), encoded by asd.
- 2 H+ + Octadecanoyl-ACP + 1-octadecanoyl-sn-glycerol 3-phosphate → ACP + 1,2-dioctadecanoyl-sn-glycerol 3-phosphate in the cytosol. 1-octadecanoyl-sn-glycerol 3-phosphate O-acyltransferase (n-C18:0) (EC 2.3.1.51), encoded by SFRI_RS02145 and SFRI_RS00625 and SFRI_RS18085.
- CTP + 1,2-dioctadecanoyl-sn-glycerol 3-phosphate ⇌ PPi + H+ + CDP-1,2-dioctadecanoylglycerol in the cytosol. CDP-diacylglycerol synthetase (n-C18:0) (EC 2.7.7.41), encoded by SFRI_RS06560.
- L-Serine + CDP-1,2-dioctadecanoylglycerol → CMP + 2 H+ + phosphatidylserine dioctadecanoyl in the cytosol. Phosphatidylserine syntase (n-C18:0) (EC 2.7.8.8), encoded by pssA and pssA.
- 2 H+ + phosphatidylserine dioctadecanoyl ⇌ CO2 + phosphatidylethanolamine dioctadecanoyl in the cytosol. Phosphatidylserine decarboxylase (n-C18:0) (EC 4.1.1.65), encoded by asd.
- ATP + 1,2-Diacyl-sn-glycerol dioctadecanoyl ⇌ ADP + 1,2-dioctadecanoyl-sn-glycerol 3-phosphate in the cytosol. diacylglycerol kinase (n-C18:0) (EC 2.7.1.107), encoded by SFRI_RS01255 and SFRI_RS07630.
- H2O + Glycerophosphocholine → H+ + Glycerol-3-phosphate + Choline in the cytosol. sn-Glycero-3-phosphocholine glycerophosphohydrolase (EC 3.1.4.2, 3.1.4.46), encoded by SFRI_RS18340 and SFRI_RS17140.
- H2O + 2-Acyl-sn-glycero-3-phosphoglycerol tetradec-7-enoyl → H+ + Glycerophosphoglycerol + tetradecenoate in the cytosol. Lysophospholipase L2 (2-acylglycerophosphoglycerol, n-C14:1) (EC 3.1.1.5), encoded by SFRI_RS00210.
- H2O + 2-Acyl-sn-glycero-3-phosphoethanolamine tetradec-7-enoyl → H+ + Glycerophosphoethanolamine + tetradecenoate in the cytosol. Lysophospholipase L2 (2-acylglycerophosphoethanolamine, n-C14:1) (EC 3.1.1.5), encoded by SFRI_RS00210.
- H2O + H+ + L-2-Lysophosphatidylethanolamine → Glycerophosphoethanolamine + ocdca in the cytosol. Lysophospholipase L1 (2-acylglycerophosphoethanolamine, n-C18:0) (periplasm) (EC 3.1.1.5), encoded by SFRI_RS00210.
- H2O + 2-tetradec-7-enoyl-sn-glycerol 3-phosphate → 2 H+ + Glycerol-3-phosphate + tetradecenoate in the cytosol. Lysophospholipase L2 (2-acylglycerophosphotidate, n-C14:1) (EC 3.1.1.5), encoded by SFRI_RS00210.

Genes: SFRI_RS00210, SFRI_RS02145, SFRI_RS00625, SFRI_RS18085, SFRI_RS01255, SFRI_RS07630, SFRI_RS06560, pssA, SFRI_RS18340, SFRI_RS17140, asd, SFRI_RS05355, gpsA, plsB, plsY, plsX, pgsA, SFRI_RS15305, SFRI_RS20205